One subsystem of SRR9206474.asm1 (Gibbons-Lab/2021_microbiome_course_data), a genome-scale metabolic model of an organism or community that the file does not name: 4 reactions and 2 genes.
The model file names no subsystems; reactions are grouped by the subsystem or pathway that their identifiers have in BiGG, VMH, KEGG or MetaCyc, so a group may be only a fragment of its pathway.

reaction | equation | compartment | EC | gene rule | PMID
Cadmium  Cd2  transport out via proton antiport  cytosolexternal | Cadmium [cytosol] + H+ [periplasm] → Cadmium [extracellular space] + H+ [cytosol] | several | - | k141_229_51 and k141_636_95 | -
Cadmium  Cd2  transport out via proton antiport  periplasmexternal | Cadmium [periplasm] + H+ [periplasm] → Cadmium [extracellular space] + H+ [cytosol] | several | - | k141_229_51 and k141_636_95 | -
Zinc  Zn2  transport out via proton antiport  cytosolexternal | H+ [periplasm] + Zinc [cytosol] → H+ [cytosol] + Zinc [extracellular space] | several | - | k141_636_95 or (k141_229_51 and k141_636_95) | -
Zinc  Zn2  transport out via proton antiport  periplasmexternal | H+ [periplasm] + Zinc [periplasm] → H+ [cytosol] + Zinc [extracellular space] | several | - | k141_636_95 or (k141_229_51 and k141_636_95) | -

Genes: k141_229_51, k141_636_95

Subsystem: Heavy Metal Tolerance